OGlcnModel (HelgeMonsson/MasterThesis): genome-scale metabolic model of Escherichia coli str. K-12 substr. MG1655
File OGlcnModel.xml in the GitHub repository HelgeMonsson/MasterThesis.

The model has 2712 reactions, 1877 metabolites and 1515 genes. Metabolites by compartment: cytosol 1071, periplasm 465, extracellular space 341.
The model file names no subsystems; reactions are grouped by the subsystem or pathway that their identifiers have in BiGG, VMH, KEGG or MetaCyc, so a group may be only a fragment of its pathway.

Subsystems (reactions, genes):
- Transport, Inner Membrane: 366, 299
- Exchange and demand reactions: 331, 0
- Transport, Outer Membrane Porin: 276, 9
- Glycerophospholipid metabolism: 248, 26
- Alternate Carbon Metabolism: 232, 231
- Cofactor and Prosthetic Group Biosynthesis: 221, 186
- Nucleotide Salvage Pathway: 150, 99
- Cell Envelope Biosynthesis: 138, 58
- Inorganic Ion Transport and Metabolism: 118, 86
- Lipopolysaccharide Biosynthesis / Recycling: 72, 59
- Transport, Outer Membrane: 57, 27
- Oxidative Phosphorylation: 52, 103
- Membrane Lipid Metabolism: 43, 17
- Arginine and proline metabolism: 39, 41
- Murein Recycling: 38, 40
- Purine and Pyrimidine Biosynthesis: 29, 25
- Tyrosine, Tryptophan, and Phenylalanine Metabolism: 24, 24
- Glycolysis / Gluconeogenesis: 23, 36
- Threonine and Lysine Metabolism: 20, 26
- Methionine Metabolism: 19, 20
- Glycine and Serine Metabolism: 18, 20
- Nitrogen metabolism: 17, 19
- Valine, leucine, and isoleucine metabolism: 16, 16
- Murein Biosynthesis: 15, 19
- Citric Acid Cycle: 14, 22
- Cysteine Metabolism: 14, 27
- Pentose phosphate pathway: 12, 14
- Pyruvate metabolism: 10, 37
- Histidine metabolism: 10, 9
- Methylglyoxal Metabolism: 9, 10
- Alanine and Aspartate Metabolism: 9, 13
- Folate Metabolism: 9, 10
- Reactions with no subsystem: 8, 14
- Anaplerotic Reactions: 8, 10
- Metabolite Repair: 8, 2
- Intracellular demand: 6, 0
- Glutamate metabolism: 6, 9
- Glyoxylate Metabolism: 5, 4
- Biomass and maintenance functions: 4, 2
- Alternate Carbon: 2, 1
- ROS Detoxification: 2, 4
- Transport: 2, 2
- Benzoate degradation: 1, 1
- Riboflavin metabolism: 1, 3
- Glycine, serine and threonine metabolism: 1, 1
- Alternate Carbon and Nitrogen source, Amines and Polyamines Metabolism: 1, 1
- Other Amino Acid Metabolism: 1, 1
- Sulfite metabolism: 1, 3
- Iron uptake and metabolism: 1, 3
- Glutathione metabolism: 1, 1
- Butanoate metabolism: 1, 2
- Selenoamino acid metabolism: 1, 1
- Cofactor and Prosthetic Group Metabolism: 1, 4
- Nucleotides and nucleic acids: 1, 0

Biomass reaction E. coli biomass objective function (iML1515) - WT - with 75.37 GAM estimate: 0.000223 10-Formyltetrahydrofolate [cytosol] + 0.000223 2-Demethylmenaquinol 8 [cytosol] + 2.5e-05 [2Fe-2S] iron-sulfur cluster [cytosol] + 0.000248 [4Fe-4S] iron-sulfur cluster [cytosol] + 0.000223 5-Methyltetrahydrofolate [cytosol] + 0.000279 Acetyl-CoA [cytosol] + 0.000223 Adenosylcobalamin [cytosol] + 0.499149 L-Alanine [cytosol] + 0.000223 S-Adenosyl-L-methionine [cytosol] + 0.28742 L-Arginine [cytosol] + 0.234232 L-Asparagine [cytosol] + 0.234232 L-Aspartate [cytosol] + 75.5522 ATP [cytosol] + 2e-06 Biotin [cytosol] + 0.004952 Calcium [cytosol] + 0.000223 Chorismate [cytosol] + 0.004952 Chloride [cytosol] + 0.002944 Cardiolipin (tetrahexadecanoyl, n-C16:0) [periplasm] + 0.00229 Cardiolipin (tetrahexadec-9-enoyl, n-C16:1) [periplasm] + 0.00118 Cardiolipin (tetraoctadec-11-enoyl, n-C18:1) [periplasm] + 0.000168 Coenzyme A [cytosol] + 2.4e-05 Co2+ [cytosol] + 0.008151 Core oligosaccharide lipid A [extracellular space] + 0.129799 CTP [cytosol] + 0.000674 Copper [cytosol] + 0.088988 L-Cysteine [cytosol] + 0.024805 DATP [cytosol] + 0.025612 DCTP [cytosol] + 0.025612 DGTP [cytosol] + 0.024805 DTTP [cytosol] + 0.000223 Enterochelin [cytosol] + 0.000223 Flavin adenine dinucleotide oxidized [cytosol] + 0.006388 Fe2+ [cytosol] + 0.007428 Fe3+ [cytosol] + 0.255712 L-Glutamine [cytosol] + 0.255712 L-Glutamate [cytosol] + 0.595297 Glycine [cytosol] + 0.154187 Glycogen [cytosol] + 0.000223 Reduced glutathione [cytosol] + 0.209121 GTP [cytosol] + 70.0288 H2O [cytosol] + 0.000223 Heme O [cytosol] + 0.092056 L-Histidine [cytosol] + 0.282306 L-Isoleucine [cytosol] + 0.18569 Potassium [cytosol] + 0.437778 L-Leucine [cytosol] + 3e-06 Lipoate (protein bound) [cytosol] + 0.333448 L-Lysine [cytosol] + 3.1e-05 Malonyl CoA [cytosol] + 0.149336 L-Methionine [cytosol] + 0.008253 Magnesium [cytosol] + 0.000223 5,10-Methylenetetrahydrofolate [cytosol] + 0.000658 Manganese [cytosol] + 7e-06 Molybdate [cytosol] + 7e-06 Molybdopterin cytosine dinucleotide [cytosol] + 7e-06 Molybdopterin guanine dinucleotide [cytosol] + 0.000223 Menaquinol 8 [cytosol] + 0.001345 Two linked disacharide tripeptide murein units (uncrosslinked, middle of chain) [periplasm] + 0.000605 Two disacharide linked murein units, tripeptide crosslinked tetrapeptide (A2pm->D-ala) (middle of chain) [periplasm] + 0.005381 Two linked disacharide tetrapeptide murein units (uncrosslinked, middle of chain) [periplasm] + 0.005448 Two disacharide linked murein units, tetrapeptide corsslinked tetrapeptide (A2pm->D-ala) (middle of chain) [periplasm] + 0.000673 Three disacharide linked murein units (tetrapeptide crosslinked tetrapeptide (A2pm->D-ala) & tetrapeptide corsslinked tetrapeptide (A2pm->D-ala)) (middle of chain) [periplasm] + 0.001787 Nicotinamide adenine dinucleotide [cytosol] + 4.5e-05 Nicotinamide adenine dinucleotide - reduced [cytosol] + 0.000112 Nicotinamide adenine dinucleotide phosphate [cytosol] + 0.000335 Nicotinamide adenine dinucleotide phosphate - reduced [cytosol] + 0.012379 Ammonium [cytosol] + 0.000307 Nickel [cytosol] + 0.044164 Phosphatidylethanolamine (dihexadecanoyl, n-C16:0) [periplasm] + 0.03435 Phosphatidylethanolamine (dihexadec-9enoyl, n-C16:1) [periplasm] + 0.017704 Phosphatidylethanolamine (dioctadec-11-enoyl, n-C18:1) [periplasm] + 0.010599 Phosphatidylglycerol (dihexadecanoyl, n-C16:0) [periplasm] + 0.008244 Phosphatidylglycerol (dihexadec-9-enoyl, n-C16:1) [periplasm] + 0.004249 Phosphatidylglycerol (dioctadec-11-enoyl, n-C18:1) [periplasm] + 0.180021 L-Phenylalanine [cytosol] + 0.000223 Protoheme [cytosol] + 0.214798 L-Proline [cytosol] + 0.03327 Putrescine [cytosol] + 0.000223 Pyridoxal 5'-phosphate [cytosol] + 0.000223 Ubiquinol-8 [cytosol] + 0.000223 Riboflavin [cytosol] + 0.209684 L-Serine [cytosol] + 0.000223 Siroheme [cytosol] + 0.004126 Sulfate [cytosol] + 0.006744 Spermidine [cytosol] + 9.8e-05 Succinyl-CoA [cytosol] + 0.000223 5,6,7,8-Tetrahydrofolate [cytosol] + 0.000223 Thiamine diphosphate [cytosol] + 0.246506 L-Threonine [cytosol] + 0.055234 L-Tryptophan [cytosol] + 0.133993 L-Tyrosine [cytosol] + 5.5e-05 Undecaprenyl diphosphate [cytosol] + 0.140101 UTP [cytosol] + 0.411184 L-Valine [cytosol] + 0.000324 Zinc [cytosol] => 75.3772 ADP [cytosol] + 75.3772 H+ [cytosol] + 75.3732 Phosphate [cytosol] + 0.749831 Diphosphate [cytosol]

Biomass reaction E. coli biomass objective function (iML1515) - core - with 75.37 GAM estimate: 0.000223 10-Formyltetrahydrofolate [cytosol] + 2.6e-05 [2Fe-2S] iron-sulfur cluster [cytosol] + 0.000223 2-Octaprenyl-6-hydroxyphenol [cytosol] + 0.00026 [4Fe-4S] iron-sulfur cluster [cytosol] + 0.513689 L-Alanine [cytosol] + 0.000223 S-Adenosyl-L-methionine [cytosol] + 0.295792 L-Arginine [cytosol] + 0.241055 L-Asparagine [cytosol] + 0.241055 L-Aspartate [cytosol] + 75.5522 ATP [cytosol] + 2e-06 Biotin [cytosol] + 0.005205 Calcium [cytosol] + 0.005205 Chloride [cytosol] + 0.000576 Coenzyme A [cytosol] + 2.5e-05 Co2+ [cytosol] + 0.133508 CTP [cytosol] + 0.000709 Copper [cytosol] + 0.09158 L-Cysteine [cytosol] + 0.026166 DATP [cytosol] + 0.027017 DCTP [cytosol] + 0.027017 DGTP [cytosol] + 0.026166 DTTP [cytosol] + 0.000223 Flavin adenine dinucleotide oxidized [cytosol] + 0.006715 Fe2+ [cytosol] + 0.007808 Fe3+ [cytosol] + 0.26316 L-Glutamine [cytosol] + 0.26316 L-Glutamate [cytosol] + 0.612638 Glycine [cytosol] + 0.215096 GTP [cytosol] + 70.0288 H2O [cytosol] + 0.094738 L-Histidine [cytosol] + 0.290529 L-Isoleucine [cytosol] + 0.195193 Potassium [cytosol] + 0.019456 KDO(2)-lipid IV(A) [extracellular space] + 0.450531 L-Leucine [cytosol] + 0.343161 L-Lysine [cytosol] + 0.153686 L-Methionine [cytosol] + 0.008675 Magnesium [cytosol] + 0.000223 5,10-Methylenetetrahydrofolate [cytosol] + 0.000691 Manganese [cytosol] + 7e-06 Molybdate [cytosol] + 0.013894 Two disacharide linked murein units, pentapeptide crosslinked tetrapeptide (A2pm->D-ala) (middle of chain) [periplasm] + 0.001831 Nicotinamide adenine dinucleotide [cytosol] + 0.000447 Nicotinamide adenine dinucleotide phosphate [cytosol] + 0.013013 Ammonium [cytosol] + 0.000323 Nickel [cytosol] + 0.063814 Phosphatidylethanolamine (dihexadecanoyl, n-C16:0) [periplasm] + 0.075214 Phosphatidylethanolamine (dihexadec-9enoyl, n-C16:1) [periplasm] + 0.185265 L-Phenylalanine [cytosol] + 0.000223 Protoheme [cytosol] + 0.221055 L-Proline [cytosol] + 0.000223 Pyridoxal 5'-phosphate [cytosol] + 0.000223 Riboflavin [cytosol] + 0.215792 L-Serine [cytosol] + 0.000223 Siroheme [cytosol] + 0.004338 Sulfate [cytosol] + 9.8e-05 Succinyl-CoA [cytosol] + 0.000223 5,6,7,8-Tetrahydrofolate [cytosol] + 0.000223 Thiamine diphosphate [cytosol] + 0.253687 L-Threonine [cytosol] + 0.056843 L-Tryptophan [cytosol] + 0.137896 L-Tyrosine [cytosol] + 5.5e-05 Undecaprenyl diphosphate [cytosol] + 0.144104 UTP [cytosol] + 0.423162 L-Valine [cytosol] + 0.000341 Zinc [cytosol] => 75.3772 ADP [cytosol] + 75.3772 H+ [cytosol] + 75.3732 Phosphate [cytosol] + 0.773903 Diphosphate [cytosol]